D-Glutamine and D-glutamate metabolism in Erwinia amylovora CFBP1430
Subsystem of KBase model GCF_000091565.1, a genome-scale metabolic model of Erwinia amylovora CFBP1430. It holds 3 reactions and 4 genes.
The model file names no subsystems; reactions are grouped by the subsystem or pathway that their identifiers have in BiGG, VMH, KEGG or MetaCyc, so a group may be only a fragment of its pathway.

1. UDP-N-acetylmuramate:L-alanine ligase (ADP-forming), EC 6.3.2.8
   ATP + L-Alanine + UDP-MurNAc → ADP + Phosphate + H+ + UDP-N-acetylmuramoyl-L-alanine  (cytosol)
   Genes: EAMY_RS30685

2. UDP-N-acetylmuramoyl-L-alanine:D-glutamate ligase(ADP-forming), EC 6.3.2.9
   ATP + D-Glutamate + UDP-N-acetylmuramoyl-L-alanine → ADP + Phosphate + H+ + UDP-N-acetylmuramoyl-L-alanyl-D-glutamate  (cytosol)
   Genes: EAMY_RS30700

3. glutamate racemase, EC 5.1.1.3
   L-Glutamate ⇌ D-Glutamate  (cytosol)
   Genes: EAMY_RS18015 and EAMY_RS25540

Genes: EAMY_RS30685, EAMY_RS30700, EAMY_RS18015, EAMY_RS25540